Triacylglycerol Degradation TG(18:1(9Z)/16:0/18:3(6Z,9Z,12Z)) (SMP0012761, PW013624)

Organism: Arabidopsis thaliana
Category: Metabolite Pathway / Metabolic

Description:
In higher plants, the primary seed storage reserve is triacylglycerol rather than carbohydrates. Thus, triacylglycerol degradation is an important pathway from which plants obtain energy for growth. First, triacylglycerol lipase, an enzyme localized to the oil body (storage vacuole) membrane, catalyzes the conversion of a triglyceride into a 1,2-diglyceride. Second, the predicted enzyme diglyceride lipase (coloured orange in the image) is theorized to catalyze the conversion of a 1,2-diglyceride iinto a 2-acylglycerol. Third, a 2-acylglycerol is spontaneously converted into a 1-monoglyceride. Fourth, acylhydrolase catalyzes the conversion of a 1-monoglyceride into glycerol. Fifth, glycerol kinase catalyzes the conversion of glycerol into glycerol 3-phosphate. Sixth, glycerol-3-phosphate dehydrogenase (coloured dark green in the image), localized to the mitochondrial inner membrane, catalyzes the conversion of glycerol 3-phosphate into glycerone phosphate.

Reactions and transport:
1. TG(18:1(9Z)/16:0/18:3(6Z,9Z,12Z)) + Water => Gamma-Linolenic acid + Hydrogen Ion + DG(18:1(9Z)/16:0/0:0); enzyme: triacylglycerol lipase (SDP1); EC 3.1.1.3
2. Water + DG(18:1(9Z)/16:0/0:0) => Oleic acid + Hydrogen Ion + MG(0:0/16:0/0:0); enzyme: diglyceride lipase (?); EC 3.1.1.34/3.1.1.79
3. MG(0:0/16:0/0:0) => MG(16:0/0:0/0:0); spontaneous
4. Water + MG(16:0/0:0/0:0) => Glycerol + Palmitic acid + Hydrogen Ion; enzyme: acylhydrolase (DSEL); EC 3.1.1.23
5. Glycerol + Adenosine triphosphate <=> Adenosine diphosphate + Hydrogen Ion + Glycerol 3-phosphate; enzyme: glycerol kinase (NHO1); EC 2.7.1.30
6. Transport: Glycerol 3-phosphate [Cytosol] => Glycerol 3-phosphate [Mitochondrial Inner Membrane]; transporter: glycerol 3-phosphate transporter (?)
7. Glycerol 3-phosphate + an electron-transfer quinone => Glycerone phosphate + electron-transfer quinol; enzyme: glycerol-3-phosphate dehydrogenase (SDP6); EC 1.1.5.3

Linked pathways:
diacylglycerol and triacylglycerol biosynthesis via TG(18:1(9Z)/16:0/18:3(6Z,9Z,12Z))

Proteins:
glycerol kinase (NHO1, Q9M8L4); acylhydrolase (DSEL, O49523); glycerol 3-phosphate transporter (?, Z0Z000); glycerol-3-phosphate dehydrogenase (SDP6, Q9SS48); diglyceride lipase (?, Z0Z000); triacylglycerol lipase (SDP1, Q9LZA6)

Metabolites:
Adenosine diphosphate; Adenosine triphosphate; DG(18:1(9Z)/16:0/0:0); Gamma-Linolenic acid; Glycerol; Glycerol 3-phosphate; Glycerone phosphate; Hydrogen Ion; MG(0:0/16:0/0:0); MG(16:0/0:0/0:0); Oleic acid; Palmitic acid; TG(18:1(9Z)/16:0/18:3(6Z,9Z,12Z)); Water; an electron-transfer quinone; electron-transfer quinol

References:
PMID 22303259, PMID 21477884, PMID 14756771, PMID 12586344, PMID 11130712, PMID 27862469, PMID 11130713